Nitrogen metabolism in Brevibacillus brevis NBRC 100599
Subsystem of AGORA2 Brevibacillus brevis NBRC 100599, a genome-scale metabolic model of Brevibacillus brevis NBRC 100599, version 2.01. It holds 4 reactions and 2 genes.

reaction | equation | compartment | EC | gene rule | PMID
NODOx: nitric oxide dioxygenase | NADH + 2 Nitric oxide + 2 O2 -> H+ + NAD+ + 2 Nitrate | cytosol | 1.14.12.17 | 358681.3.1138_88.peg | -
NTRARx: nitrate reductase NADH | H+ + NADH + Nitrate -> H2O + NAD+ + Nitrite | cytosol | 1.7.1.1 | 358681.3.4670_34.peg | -
NTRARy: nitrate reductase NADPH | H+ + NADPH + Nitrate -> H2O + NADP+ + Nitrite | cytosol | 1.7.1.3 | 358681.3.4670_34.peg | -
NODOy: nitric oxide dioxygenase | NADPH + 2 Nitric oxide + 2 O2 -> H+ + NADP+ + 2 Nitrate | cytosol | 1.14.12.17 | 358681.3.1138_88.peg | -

Genes: 358681.3.1138_88.peg, 358681.3.4670_34.peg